One subsystem of sf301 (PaulineGHG/aucomana), a genome-scale metabolic model of an organism or community that the file does not name: 3 reactions and 5 genes.

1. lactoylglutathione lyase
   (R)-S-lactoylglutathione ⇌ glutathione + methylglyoxal  (cytosol)
   Genes: (SF1678) or (SF0177)

2. probable hydroxyacylglutathione hydrolase
   (R)-S-lactoylglutathione + H2O → H+ + glutathione + (R)-lactate  (cytosol)
   Genes: (SF0198) or (SF0924)

3. (R)-lactate:ferricytochrome-c 2-oxidoreductase
   (R)-lactate + 2 an oxidized c-type cytochrome → pyruvate + 2 a reduced c-type cytochrome + 2 H+  (cytosol)
   Genes: SF1717

Genes: SF1717, SF1678, SF0177, SF0198, SF0924

Subsystem: PWY-5386-1